Fluorobenzoate degradation in Bacillus wiedmannii MM3
Subsystem of AGORA2 Bacillus wiedmannii MM3, a genome-scale metabolic model of Bacillus wiedmannii MM3, version 2.01. It holds 3 reactions and 1 gene.

1. 3-fluorocyclohexadiene-cis,cis-1,2-diol-1-carboxylate:NAD+oxidoreductase (decarboxylating)
   3-Fluorocyclohexadiene-cis,cis-1,2-diol-1-carboxylate + NAD+ => 3-Fluorocatechol + CO2 + NADH  (cytosol)
   Genes: WP_001020438.1

2. 4-fluorocyclohexadiene-cis,cis-1,2-diol-1-carboxylate:NAD+oxidoreductase (decarboxylating)
   4-Fluorocyclohexadiene-cis,cis-1,2-diol-1-carboxylate + NAD+ <=> 4-Fluorocatechol + CO2 + NADH  (cytosol)
   Genes: WP_001020438.1

3. 5-Fluorocyclohexadiene-cis,cis-1,2-diol-1-carboxylate:NAD+oxidoreductase (decarboxylating)
   5-Fluorocyclohexadiene-cis,cis-1,2-diol-1-carboxylate + NAD+ <=> 4-Fluorocatechol + CO2 + NADH  (cytosol)
   Genes: WP_001020438.1